One subsystem of Gut microbiome atlas model msp_0474, a genome-scale metabolic model of Dakarella massiliensis (metagenomic species pangenome msp_0474): 3 reactions.
The model file names no subsystems; reactions are grouped by the subsystem or pathway that their identifiers have in BiGG, VMH, KEGG or MetaCyc, so a group may be only a fragment of its pathway.

1. Retinol:NAD+ oxidoreductase, EC 1.1.1.105, 1.1.1.1
   NADH + H+ + Retinal -> NAD + Retinol  (cytosol)

2. retinol: NADP+ oxidoreductase, EC 1.1.1.-, 1.1.1.300
   NADPH + H+ + Retinal -> NADP + Retinol  (cytosol)

3. rxn11894, EC 1.1.1.-
   NADP + 9-cis-Retinol <-> NADPH + H+ + 9-cis-Retinal  (cytosol)

Subsystem: Retinol metabolism